One subsystem of iNF517 (Lactobacillus_reuteri_MM41A_GEM), a genome-scale metabolic model of Lactococcus cremoris subsp. cremoris MG1363: 16 reactions and 27 genes.
The model file names no subsystems; reactions are grouped by the subsystem or pathway that their identifiers have in BiGG, VMH, KEGG or MetaCyc, so a group may be only a fragment of its pathway.

1. Enolase, EC 4.2.1.11
   D-Glycerate 2-phosphate <-> H2O + Phosphoenolpyruvate  (cytosol)
   Genes: LLMG_RS03215
   Rhea 10164, 10165; KEGG R00658; MetaNetX MNXR97932

2. Pyruvate kinase, EC 2.7.1.40
   ADP + H+ + Phosphoenolpyruvate -> ATP + Pyruvate  (cytosol)
   Genes: LLMG_RS05685
   Rhea 18157, 18158; KEGG R00200; MetaNetX MNXR103371

3. L-lactate dehydrogenase, EC 1.1.1.27
   L-Lactate + NAD+ <-> H+ + NADH + Pyruvate  (cytosol)
   Genes: LLMG_RS07210 or LLMG_RS02010 or LLMG_RS05690
   Rhea 23444, 23445; KEGG R00703; MetaNetX MNXR101040

4. Pyruvate dehydrogenase, EC 1.2.1.-, 1.2.1.51, 1.2.4.1, 1.8.1.4, 2.3.1.12
   CoA + NAD+ + Pyruvate -> Acetyl-CoA + CO2 + NADH  (cytosol)
   Genes: LLMG_RS00395 and LLMG_RS00400 and LLMG_RS00405 and LLMG_RS00390
   Rhea 28042, 28043; KEGG R00209; MetaNetX MNXR102425 Closed in the default model.

5. Hexokinase (D-glucose:ATP), EC 2.7.1.1, 2.7.1.2
   ATP + D-Glucose -> ADP + D-Glucose 6-phosphate + H+  (cytosol)
   Genes: LLMG_RS11535
   Rhea 17825, 17826; KEGG R00299; MetaNetX MNXR100612

6. Glucose-6-phosphate isomerase, EC 5.3.1.9
   D-Glucose 6-phosphate <-> D-Fructose 6-phosphate  (cytosol)
   Genes: LLMG_RS12290
   MetaNetX MNXR102535

7. Phosphofructokinase, EC 2.7.1.11
   ATP + D-Fructose 6-phosphate -> ADP + D-Fructose 1,6-bisphosphate + H+  (cytosol)
   Genes: LLMG_RS05680
   Rhea 16109, 16110; MetaNetX MNXR102507

8. Fructose-bisphosphate aldolase, EC 4.1.2.13
   D-Fructose 1,6-bisphosphate <-> Dihydroxyacetone phosphate + Glyceraldehyde 3-phosphate  (cytosol)
   Genes: LLMG_RS10835
   Rhea 14729, 14730; KEGG R01068; MetaNetX MNXR99459

9. Triose-phosphate isomerase, EC 5.3.1.1
   Dihydroxyacetone phosphate <-> Glyceraldehyde 3-phosphate  (cytosol)
   Genes: LLMG_RS07185
   Rhea 18585, 18586; KEGG R01015; MetaNetX MNXR104918

10. Glyceraldehyde-3-phosphate dehydrogenase, EC 1.2.1.12, 1.2.1.59
   Glyceraldehyde 3-phosphate + NAD+ + Phosphate <-> 3-Phospho-D-glyceroyl phosphate + H+ + NADH  (cytosol)
   Genes: LLMG_RS02785 or LLMG_RS12755
   Rhea 10300, 10301; KEGG R01061; MetaNetX MNXR100040

11. Phosphoglycerate kinase, EC 2.7.2.3
   3-Phospho-D-glycerate + ATP <-> 3-Phospho-D-glyceroyl phosphate + ADP  (cytosol)
   Genes: LLMG_RS01325
   Rhea 14801, 14802; KEGG R01512; MetaNetX MNXR102538

12. Fructose-bisphosphatase, EC 3.1.3.11
   D-Fructose 1,6-bisphosphate + H2O -> D-Fructose 6-phosphate + Phosphate  (cytosol)
   Genes: LLMG_RS01385
   Rhea 11064, 11065; MetaNetX MNXR99465

13. Phosphoglycerate mutase, EC 5.4.2.1, 5.4.2.11, 5.4.2.12
   D-Glycerate 2-phosphate <-> 3-Phospho-D-glycerate  (cytosol)
   Genes: LLMG_RS09625 or LLMG_RS01830 or LLMG_RS07955
   Rhea 15901, 15902; KEGG R01518; MetaNetX MNXR102547

14. Glycogen phosphorylase
   Glycogen + Phosphate -> D-Glucose 1-phosphate  (cytosol)
   Genes: LLMG_RS09360 and LLMG_RS09365
   MetaNetX MNXR100214

15. Glucose-1-phosphate adenylyltransferase, EC 2.7.7.27
   ATP + D-Glucose 1-phosphate + H+ -> ADPglucose + Diphosphate  (cytosol)
   Genes: LLMG_RS09380 and LLMG_RS09375
   Rhea 12120, 12121; KEGG R00948; MetaNetX MNXR100243

16. Glycogen synthase (ADPGlc), EC 2.4.1.21
   ADPglucose -> ADP + Glycogen + H+  (cytosol)
   Genes: LLMG_RS09370 and LLMG_RS00845
   MetaNetX MNXR100223

Subsystem: Glycolysis / Gluconeogenesis